Anthocyanin biosynthesis in Lactiplantibacillus pentosus
Subsystem of Lactobacillus pentosus strain RI-031 (Tjmoutinho/Lactobacillus), a genome-scale metabolic model of Lactiplantibacillus pentosus. It holds 6 reactions and 1 gene.
The model file names no subsystems; reactions are grouped by the subsystem or pathway that their identifiers have in BiGG, VMH, KEGG or MetaCyc, so a group may be only a fragment of its pathway.

- 4-Coumaroyl-CoA + Pelargonin <=> CoA + Pelargonidin 3-O-beta-D-glucoside 5-O-(6-coumaroyl-beta-D-glucoside) in the cytosol. hydroxycinnamoyl-CoA:anthocyanidin 3,5-diglucoside 5-O-glucoside-6'''-O-hydroxycinnamoyltransferase (EC 2.3.1.153), encoded by 1589_._20_._peg_._89.
- Caffeoyl-CoA + Cyanin <=> CoA + Cyanidin 3-glucoside 5-caffeoylglucoside in the cytosol. hydroxycinnamoyl-CoA:anthocyanidin 3,5-diglucoside 5-O-glucoside-6'''-O-hydroxycinnamoyltransferase (EC 2.3.1.153), encoded by 1589_._20_._peg_._89.
- Caffeoyl-CoA + Delphin <=> CoA + Delphinidin 3-glucoside 5-caffoyl-glucoside in the cytosol. hydroxycinnamoyl-CoA:anthocyanidin 3,5-diglucoside 5-O-glucoside-6'''-O-hydroxycinnamoyltransferase (EC 2.3.1.153), encoded by 1589_._20_._peg_._89.
- 4-Coumaroyl-CoA + Delphin <=> CoA + Delphinidin 3-O-beta-D-glucoside 5-O-(6-coumaroyl-beta-D-glucoside) in the cytosol. hydroxycinnamoyl-CoA:anthocyanidin 3,5-diglucoside 5-O-glucoside-6'''-O-hydroxycinnamoyltransferase (EC 2.3.1.153), encoded by 1589_._20_._peg_._89.
- Caffeoyl-CoA + Pelargonin <=> CoA + Pelargonidin 3-glucoside 5-caffeoylglucoside in the cytosol. hydroxycinnamoyl-CoA:anthocyanidin 3,5-diglucoside 5-O-glucoside-6'''-O-hydroxycinnamoyltransferase (EC 2.3.1.153), encoded by 1589_._20_._peg_._89.
- 4-Coumaroyl-CoA + Cyanin <=> CoA + Cyanidin 3-O-beta-D-glucoside 5-O-(6-coumaroyl-beta-D-glucoside) in the cytosol. hydroxycinnamoyl-CoA:anthocyanidin 3,5-diglucoside 5-O-glucoside-6'''-O-hydroxycinnamoyltransferase (EC 2.3.1.153), encoded by 1589_._20_._peg_._89.